Glycolysis / Gluconeogenesis in Arcanobacterium haemolyticum DSM 20595
Subsystem of KBase model GCF_000092365.1, a genome-scale metabolic model of Arcanobacterium haemolyticum DSM 20595. It holds 14 reactions and 12 genes.
The model file names no subsystems; reactions are grouped by the subsystem or pathway that their identifiers have in BiGG, VMH, KEGG or MetaCyc, so a group may be only a fragment of its pathway.

- NAD + Phosphate + Glyceraldehyde3-phosphate ⇌ NADH + H+ + 1,3-Bisphospho-D-glycerate in the cytosol. D-Glyceraldehyde-3-phosphate:NAD+ oxidoreductase(phosphorylating) (EC 1.2.1.12, 1.2.1.59), encoded by ARCH_RS04495.
- ATP + 3-Phosphoglycerate ⇌ ADP + 1,3-Bisphospho-D-glycerate in the cytosol. ATP:3-phospho-D-glycerate 1-phosphotransferase (EC 2.7.2.3), encoded by ARCH_RS04490.
- Oxaloacetate + GTP ⇌ CO2 + GDP + Phosphoenolpyruvate in the cytosol. GTP:oxaloacetate carboxy-lyase (adding GTP;phosphoenolpyruvate-forming) (EC 4.1.1.32), encoded by ARCH_RS01015.
- ATP + Pyruvate ⇌ ADP + Phosphoenolpyruvate + H+ in the cytosol. ATP:pyruvate 2-O-phosphotransferase (EC 2.7.1.40), encoded by ARCH_RS04575.
- 2-Phospho-D-glycerate ⇌ H2O + Phosphoenolpyruvate in the cytosol. 2-phospho-D-glycerate hydro-lyase (phosphoenolpyruvate-forming) (EC 4.2.1.11), encoded by ARCH_RS07635.
- NAD + L-Lactate ⇌ NADH + Pyruvate + H+ in the cytosol. (S)-Lactate:NAD+ oxidoreductase (EC 1.1.1.27), encoded by ARCH_RS07300.
- Pyruvate + TPP + H+ → CO2 + 2-Hydroxyethyl-ThPP in the cytosol. pyruvate:thiamin diphosphate acetaldehydetransferase (decarboxylating) (EC 1.2.4.1, 2.2.1.6, 4.1.1.1), encoded by ARCH_RS03650.
- Lipoamide + 2-Hydroxyethyl-ThPP ⇌ TPP + S-Acetyldihydrolipoamide in the cytosol. 2-(alpha-Hydroxyethyl)thiamine diphosphate:lipoamide (EC 1.2.4.1), encoded by ARCH_RS03650.
- Glyceraldehyde3-phosphate ⇌ Glycerone-phosphate in the cytosol. D-glyceraldehyde-3-phosphate aldose-ketose-isomerase (EC 5.3.1.1), encoded by ARCH_RS04485.
- 2-Phospho-D-glycerate ⇌ 3-Phosphoglycerate in the cytosol. 2-Phospho-D-glycerate 2,3-phosphomutase (EC 5.4.2.1, 5.4.2.11, 5.4.2.12), encoded by ARCH_RS08370.
- NAD + Ethanol ⇌ NADH + H+ + Acetaldehyde in the cytosol. Ethanol:NAD+ oxidoreductase (EC 1.1.1.1, 1.1.1.71), encoded by ARCH_RS00200.
- Glucose-1-phosphate ⇌ D-glucose-6-phosphate in the cytosol. alpha-D-Glucose 1-phosphate 1,6-phosphomutase (EC 5.4.2.2, 5.4.2.5), encoded by ARCH_RS00665.
- D-glucose-6-phosphate ⇌ beta-D-Glucose 6-phosphate in the cytosol. alpha-D-Glucose 6-phosphate ketol-isomerase (EC 5.1.3.15, 5.3.1.9), encoded by ARCH_RS06485.
- beta-D-Glucose 6-phosphate ⇌ D-fructose-6-phosphate in the cytosol. beta-D-Glucose 6-phosphate ketol-isomerase (EC 5.3.1.9), encoded by ARCH_RS06485.